# Carotenoid biosynthesis - Rhodococcus sp. DN22
KEGG pathway rhoo00906
Organism: Rhodococcus sp. DN22 (Prokaryotes > Bacteria > Actinomycetota > Rhodococcus)
Derived from the reference map by orthology, which does not show that the pathway is active here.
Only part of this genome's gene assignments is listed here.
Class: Metabolism > Metabolism of terpenoids and polyketides

Reactions
* 15-cis-Phytoene => all-trans-Phytofluene. 15-cis-Phytoene + Acceptor <=> all-trans-Phytofluene + Reduced acceptor (R09692, EC 1.3.99.28, 1.3.99.29, 1.3.99.31). Catalysed by phytoene desaturase: crtI (RA302_17075).
* all-trans-Phytofluene => all-trans-zeta-Carotene. all-trans-Phytofluene + Acceptor <=> all-trans-zeta-Carotene + Reduced acceptor (R04787, EC 1.3.99.28, 1.3.99.29, 1.3.99.31). Catalysed by phytoene desaturase: crtI.
* all-trans-zeta-Carotene => all-trans-Neurosporene. all-trans-zeta-Carotene + Reduced acceptor + Oxygen <=> all-trans-Neurosporene + 2 H2O + Acceptor (R04798, EC 1.3.99.26, 1.3.99.28, 1.3.99.31). Catalysed by phytoene desaturase: crtI.
* all-trans-Neurosporene => Lycopene. all-trans-Neurosporene + Reduced acceptor + Oxygen <=> Lycopene + Acceptor + 2 H2O (R04800, EC 1.3.99.26, 1.3.99.31). Catalysed by phytoene desaturase: crtI.
